Pathway: Terpenoid backbone biosynthesis - Rathayibacter toxicus 70137
KEGG pathway rtx00900
Organism: Rathayibacter toxicus 70137 (Prokaryotes > Bacteria > Actinomycetota > Rathayibacter)
Projected from a reference pathway through KEGG orthologs, so not all of it need apply to this organism.
Class: Metabolism > Metabolism of terpenoids and polyketides

Terpenoids, also known as isoprenoids, are a large class of natural products consisting of isoprene (C5) units. There are two biosynthetic pathways, the mevalonate pathway and the non-mevalonate pathway or the MEP/DOXP pathway, for the terpenoid building blocks: isopentenyl diphosphate (IPP) and dimethylallyl diphosphate (DMAPP). The action of prenyltransferases then generates higher-order building blocks: geranyl diphosphate (GPP), farsenyl diphosphate (FPP), and geranylgeranyl diphosphate (GGPP), which are the precursors of monoterpenoids (C10), sesquiterpenoids (C15), and diterpenoids (C20), respectively. Condensation of these building blocks gives rise to the precursors of sterols (C30) and carotenoids (C40). The MEP/DOXP pathway is absent in higher animals and fungi, but in green plants the MEP/DOXP and mevalonate pathways co-exist in separate cellular compartments. The MEP/DOXP pathway, operating in the plastids, is responsible for the formation of essential oil monoterpenes and linalyl acetate, some sesquiterpenes, diterpenes, and carotenoids and phytol. The mevalonate pathway, operating in the cytosol, gives rise to triterpenes, sterols, and most sesquiterpenes.

[C5 isoprenoid biosynthesis, non-mevalonate pathway (module M00096, complete in this genome)]
Step 1: D-Glyceraldehyde 3-phosphate + Pyruvate <=> 1-Deoxy-D-xylulose 5-phosphate. Pyruvate + D-Glyceraldehyde 3-phosphate <=> 1-Deoxy-D-xylulose 5-phosphate + CO2 (R05636, EC 2.2.1.7). Catalysed by 1-deoxy-D-xylulose-5-phosphate synthase: TI83_06305.
Step 2: 1-Deoxy-D-xylulose 5-phosphate => 2-C-Methyl-D-erythritol 4-phosphate. 2-C-Methyl-D-erythritol 4-phosphate + NADP+ <=> 1-Deoxy-D-xylulose 5-phosphate + NADPH + H+ (R05688, EC 1.1.1.267). Catalysed by 1-deoxy-D-xylulose-5-phosphate reductoisomerase: TI83_07825.
Step 3: 2-C-Methyl-D-erythritol 4-phosphate => 4-(Cytidine 5'-diphospho)-2-C-methyl-D-erythritol. 2-C-Methyl-D-erythritol 4-phosphate + CTP <=> 4-(Cytidine 5'-diphospho)-2-C-methyl-D-erythritol + Diphosphate (R05633, EC 2.7.7.60). Catalysed by 2-C-methyl-D-erythritol 4-phosphate cytidylyltransferase / 2-C-methyl-D-erythritol 2,4-cyclodiphosphate synthase: TI83_03300.
Step 4: 4-(Cytidine 5'-diphospho)-2-C-methyl-D-erythritol => 2-Phospho-4-(cytidine 5'-diphospho)-2-C-methyl-D-erythritol. 4-(Cytidine 5'-diphospho)-2-C-methyl-D-erythritol + ATP <=> 2-Phospho-4-(cytidine 5'-diphospho)-2-C-methyl-D-erythritol + ADP (R05634, EC 2.7.1.148). Catalysed by 4-diphosphocytidyl-2-C-methyl-D-erythritol kinase: TI83_03670.
Step 5: 2-Phospho-4-(cytidine 5'-diphospho)-2-C-methyl-D-erythritol => 2-C-Methyl-D-erythritol 2,4-cyclodiphosphate. 2-Phospho-4-(cytidine 5'-diphospho)-2-C-methyl-D-erythritol <=> 2-C-Methyl-D-erythritol 2,4-cyclodiphosphate + CMP (R05637, EC 4.6.1.12). Catalysed by 2-C-methyl-D-erythritol 4-phosphate cytidylyltransferase / 2-C-methyl-D-erythritol 2,4-cyclodiphosphate synthase: TI83_03300.
Step 6: 2-C-Methyl-D-erythritol 2,4-cyclodiphosphate => 1-Hydroxy-2-methyl-2-butenyl 4-diphosphate. 2-C-Methyl-D-erythritol 2,4-cyclodiphosphate + 2 Reduced ferredoxin <=> 1-Hydroxy-2-methyl-2-butenyl 4-diphosphate + H2O + 2 Oxidized ferredoxin (R08689, EC 1.17.7.1). Catalysed by (E)-4-hydroxy-3-methylbut-2-enyl-diphosphate synthase: TI83_07815. Alternatively: 1-Hydroxy-2-methyl-2-butenyl 4-diphosphate + H2O + Oxidized flavodoxin <=> 2-C-Methyl-D-erythritol 2,4-cyclodiphosphate + Reduced flavodoxin (R10859, EC 1.17.7.3). Catalysed by (E)-4-hydroxy-3-methylbut-2-enyl-diphosphate synthase: TI83_07815.
Step 7: 1-Hydroxy-2-methyl-2-butenyl 4-diphosphate => Isopentenyl diphosphate. 1-Hydroxy-2-methyl-2-butenyl 4-diphosphate + 2 Reduced ferredoxin + 2 H+ <=> Isopentenyl diphosphate + 2 Oxidized ferredoxin + H2O (R05884, EC 1.17.7.4). Catalysed by 4-hydroxy-3-methylbut-2-en-1-yl diphosphate reductase: TI83_08265.
Step 8: Isopentenyl diphosphate <=> Dimethylallyl diphosphate (R01123, EC 5.3.3.2). Catalysed by isopentenyl-diphosphate Delta-isomerase: TI83_01890.

[C10-C20 isoprenoid biosynthesis, bacteria (module M00364, complete in this genome)]
Step 1: Dimethylallyl diphosphate + Isopentenyl diphosphate => Geranyl diphosphate. Dimethylallyl diphosphate + Isopentenyl diphosphate <=> Diphosphate + Geranyl diphosphate (R01658, EC 2.5.1.1). Catalysed by geranylgeranyl diphosphate synthase, type I: TI83_04950; geranylgeranyl diphosphate synthase, type II: TI83_01895.
Step 2: Geranyl diphosphate + Isopentenyl diphosphate => trans,trans-Farnesyl diphosphate. Geranyl diphosphate + Isopentenyl diphosphate <=> Diphosphate + trans,trans-Farnesyl diphosphate (R02003, EC 2.5.1.10). Catalysed by geranylgeranyl diphosphate synthase, type I: TI83_04950; geranylgeranyl diphosphate synthase, type II: TI83_01895.
Step 3: trans,trans-Farnesyl diphosphate + Isopentenyl diphosphate => Geranylgeranyl diphosphate. trans,trans-Farnesyl diphosphate + Isopentenyl diphosphate <=> Diphosphate + Geranylgeranyl diphosphate (R02061, EC 2.5.1.29). Catalysed by geranylgeranyl diphosphate synthase, type I: TI83_04950; geranylgeranyl diphosphate synthase, type II: TI83_01895.

[Further reactions]
Geranyl diphosphate + Isopentenyl diphosphate => 2-cis,6-trans-Farnesyl diphosphate. Geranyl diphosphate + Isopentenyl diphosphate <=> 2-cis,6-trans-Farnesyl diphosphate + Diphosphate (R08528, EC 2.5.1.68). Catalysed by short-chain Z-isoprenyl diphosphate synthase: TI83_08305.
1-Hydroxy-2-methyl-2-butenyl 4-diphosphate => Dimethylallyl diphosphate. Dimethylallyl diphosphate + 2 Oxidized ferredoxin + H2O <=> 1-Hydroxy-2-methyl-2-butenyl 4-diphosphate + 2 Reduced ferredoxin + 2 H+ (R08210, EC 1.17.7.4). Catalysed by 4-hydroxy-3-methylbut-2-en-1-yl diphosphate reductase: TI83_08265.
trans,trans-Farnesyl diphosphate => di-trans,poly-cis-Undecaprenyl diphosphate. trans,trans-Farnesyl diphosphate + 8 Isopentenyl diphosphate <=> di-trans,poly-cis-Undecaprenyl diphosphate + 8 Diphosphate (R06447, EC 2.5.1.31). Catalysed by undecaprenyl diphosphate synthase: TI83_05255.

[Compounds on the reference map, across all species]
Pyruvate; Acetyl-CoA; D-Glyceraldehyde 3-phosphate; Isopentenyl diphosphate; Dimethylallyl diphosphate; Acetoacetyl-CoA; Geranyl diphosphate; Geranylgeranyl diphosphate; (S)-3-Hydroxy-3-methylglutaryl-CoA; (R)-Mevalonate; trans,trans-Farnesyl diphosphate; (R)-5-Phosphomevalonate; (2E,6E)-Farnesol; (R)-5-Diphosphomevalonate; all-trans-Hexaprenyl diphosphate; cis-1,4-Polyisoprene; 2-trans,6-trans-Farnesal; all-trans-Nonaprenyl diphosphate; all-trans-Octaprenyl diphosphate; all-trans-Heptaprenyl diphosphate; Protein C-terminal S-farnesyl-L-cysteine; di-trans,poly-cis-Undecaprenyl diphosphate; Protein C-terminal S-farnesyl-L-cysteine methyl ester; Phytyl diphosphate; ditrans,polycis-Polyprenyl diphosphate; Polyprenol; 2-C-Methyl-D-erythritol 4-phosphate; 4-(Cytidine 5'-diphospho)-2-C-methyl-D-erythritol; 2-Phospho-4-(cytidine 5'-diphospho)-2-C-methyl-D-erythritol; 1-Deoxy-D-xylulose 5-phosphate; 2-C-Methyl-D-erythritol 2,4-cyclodiphosphate; 1-Hydroxy-2-methyl-2-butenyl 4-diphosphate; Isoprene; 2-cis,6-trans-Farnesyl diphosphate; all-trans-Decaprenyl diphosphate; trans,octacis-Decaprenyl diphosphate; Farnesylcysteine; 2-cis,6-cis-Farnesyl diphosphate; tritrans,heptacis-Undecaprenyl diphosphate; trans,polycis-Polyprenyl diphosphate; S-Farnesyl protein; trans,trans-Farnesyl phosphate; Isopentenyl phosphate; (R)-Mevalonate 3-phosphate; (R)-Mevalonate 3,5-bisphosphate; trans-Anhydromevalonate 5-phosphate

[Modules complete in this genome]
C10-C20 isoprenoid biosynthesis, bacteria (M00364)
C10-C20 isoprenoid biosynthesis, archaea (M00365)
C5 isoprenoid biosynthesis, non-mevalonate pathway (M00096)

[Related pathways]
Glycolysis / Gluconeogenesis; Ubiquinone and other terpenoid-quinone biosynthesis; Cysteine and methionine metabolism
